One subsystem of Path2Models BMID000000142082, a genome-scale metabolic model of Nocardia brasiliensis ATCC 700358: 15 reactions and 51 genes.
The model assigns no subsystems; reactions are grouped by the KEGG pathway of their KEGG reaction, so a group may be only a fragment of its pathway. Arrows are two-way because the pipeline did not curate directions.

- H(+) + NADH(2-) + acetoacetyl-CoA(4-) <=> (S)-3-hydroxybutanoyl-CoA(4-) + NAD(+) in the intracellular. (S)-3-Hydroxybutanoyl-CoA:NAD+ oxidoreductase (EC 1.1.1.157, 1.1.1.211, 1.1.1.35), encoded by O3I_001385 or O3I_018995 or O3I_022790 or O3I_039165.
- H2O + crotonoyl-CoA(4-) <=> (S)-3-hydroxybutanoyl-CoA(4-) in the intracellular. (S)-3-Hydroxybutanoyl-CoA hydro-lyase (EC 4.2.1.-, 4.2.1.116, 4.2.1.17, 4.2.1.55), encoded by O3I_001385 or O3I_002090 or O3I_002770 or O3I_002830 or O3I_002925 or O3I_003790 or O3I_006105 or O3I_006115 or O3I_010045 or O3I_029395 or O3I_032210 or O3I_037745 or O3I_039970 or O3I_040575.
- CoA + acetoacetyl-CoA(4-) <=> 2 acetyl-CoA(4-) in the intracellular. Acetyl-CoA:acetyl-CoA C-acetyltransferase (EC 2.3.1.16, 2.3.1.9), encoded by O3I_001380 or O3I_002800 or O3I_002865 or O3I_002885 or O3I_003935 or O3I_006345 or O3I_014030 or O3I_014315 or O3I_036515 or O3I_040580 or O3I_040660.
- CO(2) + crotonoyl-CoA(4-) + a reduced electron-transfer flavoprotein <=> Electron-transferring flavoprotein + glutaryl-CoA(5-) in the intracellular. Glutaryl-CoA:(acceptor) 2,3-oxidoreductase (decarboxylating) (EC 1.3.8.6, 1.3.99.7), encoded by O3I_036465.
- 2 H(+) + 2 hydrogen peroxide + 2 superoxide + Cinnavalininate <=> 2 3-hydroxyanthranilate + 4 dioxygen in the intracellular. R02670 (EC 1.11.1.21, 1.11.1.6), encoded by O3I_001640 or O3I_021945 or O3I_032795 or O3I_014530 or O3I_018595.
- H2O + 3-hydroxy-L-kynurenine zwitterion <=> H(+) + L-alanine zwitterion + 3-hydroxyanthranilate in the intracellular. 3-Hydroxy-L-kynurenine hydrolase (EC 3.7.1.3), encoded by O3I_014095 or O3I_021180.
- H(+) + N-formylanthranilate + L-alanine zwitterion <=> N-formyl-L-kynurenine zwitterion + H2O in the intracellular. Formylkynurenine hydrolase (EC 3.7.1.3), encoded by O3I_014095 or O3I_021180.
- dioxygen + L-tryptophan zwitterion <=> N-formyl-L-kynurenine zwitterion in the intracellular. L-tryptophan:oxygen 2,3-oxidoreductase (decyclizing) (EC 1.13.11.11, 1.13.11.52), encoded by O3I_014100 or O3I_021175 or O3I_022625.
- H2O + L-kynurenine zwitterion <=> H(+) + anthranilate + L-alanine zwitterion in the intracellular. L-Kynurenine hydrolase (EC 3.7.1.3), encoded by O3I_014095 or O3I_021180.
- H2O + 5-hydroxykynurenamine + dioxygen <=> NH4(+) + H2O + hydrogen peroxide + quinoline-4,6-diol in the intracellular. 5-Hydroxykynurenamine:oxygen oxidoreductase(deaminating)(flavin-containing) (EC 1.4.3.4), encoded by O3I_008150 or O3I_013440 or O3I_021140 or O3I_022645.
- dioxygen + 3-Hydroxykynurenamine <=> NH4(+) + hydrogen peroxide + quinoline-4,8-diol in the intracellular. 3-Hydroxykynurenamine:oxygen oxidoreductase(deaminating)(flavin-containing) (EC 1.4.3.4), encoded by O3I_008150 or O3I_013440 or O3I_021140 or O3I_022645.
- H(+) + H2O + serotonin + dioxygen <=> H(+) + (5-hydroxyindol-3-yl)acetaldehyde + NH4(+) + hydrogen peroxide in the intracellular. 5-Hydroxytryptamine:oxygen oxidoreductase(deaminating)(flavin-containing) (EC 1.4.3.21, 1.4.3.22, 1.4.3.4), encoded by O3I_008150 or O3I_013440 or O3I_021140 or O3I_022645.
- H(+) + H2O + dioxygen + tryptaminium <=> H(+) + NH4(+) + hydrogen peroxide + indole-3-acetaldehyde in the intracellular. Tryptamine:oxygen oxidoreductase(deaminating) (EC 1.4.3.21, 1.4.3.22, 1.4.3.4), encoded by O3I_008150 or O3I_013440 or O3I_021140 or O3I_022645.
- H2O + indole-3-acetamide <=> NH4(+) + indole-3-acetate in the intracellular. Indole-3-acetamide amidohydrolase (EC 3.5.1.4), encoded by O3I_002170 or O3I_007025 or O3I_007665 or O3I_009705 or O3I_016470 or O3I_020595 or O3I_022955.
- H2O + NADP(+) + 3-hydroxy-L-kynurenine zwitterion <=> H(+) + L-kynurenine zwitterion + dioxygen + NADPH in the intracellular. L-Kynurenine,NADPH:oxygen oxidoreductase (3-hydroxylating) (EC 1.14.13.9), encoded by O3I_021150.

Genes: O3I_001385, O3I_018995, O3I_022790, O3I_039165, O3I_002090, O3I_002770, O3I_002830, O3I_002925, O3I_003790, O3I_006105, O3I_006115, O3I_010045, O3I_029395, O3I_032210, O3I_037745, O3I_039970, O3I_040575, O3I_001380, O3I_002800, O3I_002865, O3I_002885, O3I_003935, O3I_006345, O3I_014030, O3I_014315, O3I_036515, O3I_040580, O3I_040660, O3I_036465, O3I_001640, O3I_021945, O3I_032795, O3I_014530, O3I_018595, O3I_008150, O3I_013440, O3I_021140, O3I_022645, O3I_014095, O3I_021180, O3I_021150, O3I_014100, O3I_021175, O3I_022625, O3I_002170, O3I_007025, O3I_007665, O3I_009705, O3I_016470, O3I_020595, O3I_022955

Subsystem: Tryptophan metabolism